One subsystem of AGORA 1.03 Odoribacter splanchnicus 1651/6, DSM 20712, a genome-scale metabolic model of Odoribacter splanchnicus 1651/6, DSM 20712: 18 reactions and 22 genes.

1. aspartate kinase, irreversible
   L-aspartate(1-) + ATP => 4-Phospho-L-aspartate + ADP  (cytosol)
   Genes: 709991.5.peg.2091 or 709991.5.peg.2650 or 709991.5.peg.3126 or 709991.5.peg.3765

2. aspartate-semialdehyde dehydrogenase, EC 1.2.1.11
   L-Aspartate 4-semialdehyde + Nicotinamide adenine dinucleotide phosphate + hydrogenphosphate <=> 4-Phospho-L-aspartate + proton + Nicotinamide adenine dinucleotide phosphate - reduced  (cytosol)
   Genes: 709991.5.peg.3049

3. homoserine dehydrogenase (NADH)
   L-homoserine + Nicotinamide adenine dinucleotide <=> L-Aspartate 4-semialdehyde + proton + Nicotinamide adenine dinucleotide - reduced  (cytosol)
   Genes: 709991.5.peg.3126

4. homoserine dehydrogenase (NADPH), EC 1.1.1.3
   L-homoserine + Nicotinamide adenine dinucleotide phosphate <=> L-Aspartate 4-semialdehyde + proton + Nicotinamide adenine dinucleotide phosphate - reduced  (cytosol)
   Genes: 709991.5.peg.3126

5. homoserine kinase, EC 2.7.1.39
   ATP + L-homoserine => ADP + proton + O-phosphonato-L-homoserine(2-)  (cytosol)
   Genes: 709991.5.peg.602

6. Threonine Synthase, EC 4.2.3.1
   Water + O-phosphonato-L-homoserine(2-) => hydrogenphosphate + L-threonine  (cytosol)
   Genes: 709991.5.peg.309

7. Threonine aldolase
   L-threonine => acetaldehyde + Glycine  (cytosol)
   Genes: 709991.5.peg.288

8. glycine-cleavage complex, EC 1.4.4.2
   Glycine + proton + Lipoylprotein => S-Aminomethyldihydrolipoylprotein + carbon dioxide  (cytosol)
   Genes: 709991.5.peg.2055

9. glycine cleavage complex, EC 2.1.2.10
   S-Aminomethyldihydrolipoylprotein + 5,6,7,8-Tetrahydrofolate => Dihydrolipolprotein + 5,10-Methylenetetrahydrofolate + Ammonium  (cytosol)
   Genes: 709991.5.peg.1951 and 709991.5.peg.1899

10. glycine-cleavage complex, EC 1.8.1.4
   Dihydrolipolprotein + Nicotinamide adenine dinucleotide => proton + Lipoylprotein + Nicotinamide adenine dinucleotide - reduced  (cytosol)
   Genes: 709991.5.peg.2311 or (709991.5.peg.1951) or (709991.5.peg.1951 and 709991.5.peg.2055)

11. Glycine Hydroxymethyltransferase, Reversible, EC 2.1.2.1
   L-serine + 5,6,7,8-Tetrahydrofolate <=> Glycine + Water + 5,10-Methylenetetrahydrofolate  (cytosol)
   Genes: 709991.5.peg.1718

12. glycine C-acetyltransferase, EC 2.3.1.29, 2.3.1.37
   Acetyl-CoA + Glycine <=> L-2-amino-3-oxobutanoic acid + Coenzyme A  (cytosol)
   Genes: 709991.5.peg.3438 or 709991.5.peg.3697

13. L-2-amino-3-oxobutanoate decarboxylation (spontaneous), EC 1.1.1.381
   L-2-amino-3-oxobutanoic acid + proton => ammonioacetone + carbon dioxide  (cytosol)

14. L-threonine dehydrogenase, EC 1.1.1.103
   Nicotinamide adenine dinucleotide + L-threonine => L-2-amino-3-oxobutanoic acid + proton + Nicotinamide adenine dinucleotide - reduced  (cytosol)
   Genes: 709991.5.peg.3153

15. L-Threonine Deaminase, EC 4.3.1.19
   L-threonine => 2-Oxobutanoate + Ammonium  (cytosol)
   Genes: 709991.5.peg.3085

16. 3-Phospho-D-glycerateNAD+ 2-oxidoreductase
   3-Phospho-D-glycerate + Nicotinamide adenine dinucleotide <=> 3-phosphonatooxypyruvate(3-) + proton + Nicotinamide adenine dinucleotide - reduced  (cytosol)
   Genes: 709991.5.peg.1499 or 709991.5.peg.1897 or 709991.5.peg.3540

17. Phosphoserine Transaminase, EC 2.6.1.52
   3-phosphonatooxypyruvate(3-) + L-glutamate(1-) => 2-Oxoglutarate + O-Phospho-L-serine  (cytosol)
   Genes: 709991.5.peg.1898 or 709991.5.peg.521

18. Phosphoserine Phosphatase (L-Serine), EC 3.1.3.3
   Water + O-Phospho-L-serine => hydrogenphosphate + L-serine  (cytosol)

Subsystem: Glycine, serine, alanine, and threonine metabolism